One carbon pool by folate in Vibrio tubiashii ATCC 19109
Subsystem of KBase model GCF_000772105.1, a genome-scale metabolic model of Vibrio tubiashii ATCC 19109. It holds 8 reactions and 5 genes.
The model file names no subsystems; reactions are grouped by the subsystem or pathway that their identifiers have in BiGG, VMH, KEGG or MetaCyc, so a group may be only a fragment of its pathway.

1. 5-methyltetrahydrofolate:NADP+ oxidoreductase, EC 1.5.1.20
   NADP + 5-Methyltetrahydrofolate ⇌ NADPH + H+ + 5-10-Methylenetetrahydrofolate  (cytosol)
   Genes: metF [IX91_RS14105]

2. 5,10-methylenetetrahydrofolate:NADP+ oxidoreductase, EC 1.5.1.5
   NADP + 5-10-Methylenetetrahydrofolate ⇌ NADPH + 5-10-Methenyltetrahydrofolate  (cytosol)
   Genes: folD [IX91_RS10360]

3. 5,10-Methenyltetrahydrofolate 5-hydrolase(decyclizing), EC 3.5.4.9
   H2O + 5-10-Methenyltetrahydrofolate ⇌ H+ + 10-Formyltetrahydrofolate  (cytosol)
   Genes: IX91_RS20545 or folD [IX91_RS10360]

4. Formate:tetrahydrofolate ligase (ADP-forming), EC 6.3.4.3
   ATP + Formate + Tetrahydrofolate ⇌ ADP + Phosphate + 10-Formyltetrahydrofolate  (cytosol)
   Genes: IX91_RS20545

5. 5-methyltetrahydrofolate:NAD+ oxidoreductase, EC 1.5.1.20
   NAD + 5-Methyltetrahydrofolate ⇌ NADH + H+ + 5-10-Methylenetetrahydrofolate  (cytosol)
   Genes: metF [IX91_RS14105]

6. 5-Formyltetrahydrofolate cyclo-ligase (ADP-forming), EC 6.3.3.2
   ATP + 5-Formyltetrahydrofolate → ADP + Phosphate + 5-10-Methenyltetrahydrofolate  (cytosol)
   Genes: IX91_RS12645

7. 5,6,7,8-Tetrahydrofolate:NADP+ oxidoreductase, EC 1.5.1.3
   NADP + Tetrahydrofolate ⇌ NADPH + H+ + Dihydrofolate  (cytosol)
   Genes: folA [IX91_RS01940]

8. Dihydrofolate:NADP+ oxidoreductase, EC 1.5.1.3
   NADP + Dihydrofolate ⇌ NADPH + H+ + Folate  (cytosol)
   Genes: folA [IX91_RS01940]